One subsystem of 908337.3 (emmamglass/ProbioticsAndWomensHealth), a genome-scale metabolic model of Eremococcus coleocola ACS-139-V-Col8: 6 reactions and 9 genes.
The model file names no subsystems; reactions are grouped by the subsystem or pathway that their identifiers have in BiGG, VMH, KEGG or MetaCyc, so a group may be only a fragment of its pathway.
Identifiers like spm:spyM18_0137 are KEGG genes, often of other species, which seem to stand in for this genome's matching genes.

- Acetate + Acetoacetyl-CoA <-> Acetyl-CoA + Acetoacetate in the cytosol. Acetoacetyl-CoA:acetate CoA-transferase (EC 2.8.3.-, 2.8.3.8), encoded by spm:spyM18_0137 or strn:SNAG_1864 or seq:SZO_05210 or sans:DK43_05445.
- Propionate + ATP <-> ADP + Propionyl phosphate in the cytosol. ATP:propanoate phosphotransferase (EC 2.7.2.1, 2.7.2.15), encoded by abae:CL176_04885.
- Phosphate + Propionyl-CoA <-> Propionyl phosphate + CoA in the cytosol. PTAALT-RXN (EC 2.3.1.-, 2.3.1.222, 2.3.1.8), encoded by adc:FOC79_06640.
- 2-Oxopropanal + NADPH + H+ <-> Acetol + NADP in the cytosol. R02528 (EC 1.1.1.-), encoded by lwe:lwe0519.
- 2-Hydroxybutyrate + NAD <-> 2-Oxobutyrate + NADH + H+ in the cytosol. 2-Hydroxybutyrate:NAD+ oxidoreductase (EC 1.1.1.27), encoded by adc:FOC79_04535.
- CoA + 2-Oxobutyrate <-> Formate + Propionyl-CoA in the cytosol. 2-Oxobutanoate formate lyase (EC 2.3.1.-, 2.3.1.54), encoded by abae:CL176_00480.

Subsystem: Propanoate metabolism